Path2Models BMID000000141786: Tetracycline biosynthesis
Organism: Streptococcus macedonicus (strain ACA-DC 198)
1 reaction and 4 genes.
The model assigns no subsystems; reactions are grouped by the KEGG pathway of their KEGG reaction, so a group may be only a fragment of its pathway. Arrows are two-way because the pipeline did not curate directions.

1. Acetyl-CoA:carbon-dioxide ligase (ADP-forming), EC 6.4.1.2
   H(+) + malonyl-CoA(5-) + ADP + phosphate ⇌ acetyl-CoA(4-) + ATP + bicarbonate  (intracellular)
   Genes: SMA_0369 or SMA_0371 or SMA_0372 or SMA_0373

Genes: SMA_0369, SMA_0371, SMA_0372, SMA_0373